One subsystem of 698957.3 (emmamglass/bacterialvaginosis_interactions), a genome-scale metabolic model of Gardnerella vaginalis 1500E: 11 reactions and 16 genes.
The model file names no subsystems; reactions are grouped by the subsystem or pathway that their identifiers have in BiGG, VMH, KEGG or MetaCyc, so a group may be only a fragment of its pathway.
Gene identifiers with a prefix, such as gvh:HMPREF9231_0963, appear to be sequence matches in KEGG and can belong to other species.

1. ARGSS, EC 6.3.4.5
   Citrulline + ATP + L-Aspartate -> L-Argininosuccinate + PPi + AMP + 2 H+  (cytosol)
   Genes: gvh:HMPREF9231_0963

2. 2-(Nomega-L-arginino)succinate arginine-lyase (fumarate-forming), EC 4.3.2.1
   L-Argininosuccinate <-> L-Arginine + Fumarate  (cytosol)
   Genes: gva:HMPREF0424_0675

3. Aspartate Racemase, EC 5.1.1.13
   L-Aspartate <-> D-Aspartate  (cytosol)
   Genes: gva:HMPREF0424_0465

4. AS, EC 6.3.5.4
   L-Glutamine + H2O + ATP + L-Aspartate -> AMP + L-Glutamate + L-Asparagine + PPi + 2 H+  (cytosol)
   Genes: mer:MMINT_07720 or gva:HMPREF0424_0474

5. ALT, EC 2.6.1.2
   2-Oxoglutarate + L-Alanine <-> Pyruvate + L-Glutamate  (cytosol)
   Genes: gva:HMPREF0424_1311 or gva:HMPREF0424_0819

6. GOGAT, EC 1.4.1.13
   NADP + 2 L-Glutamate <-> NADPH + 2-Oxoglutarate + L-Glutamine + H+  (cytosol)
   Genes: abat:CFX1CAM_1628 or evi:Echvi_1243

7. Glutamate Dehydrogenase 2, EC 1.4.1.3, 1.4.1.4
   H2O + NADP + L-Glutamate <-> NADPH + NH3 + 2-Oxoglutarate + H+  (cytosol)
   Genes: abat:CFX1CAM_1628 or evi:Echvi_1243

8. 2-oxoglutarate-glutamate aminotransferase, EC 2.6.1.1
   2-Oxoglutarate + L-Aspartate <-> L-Glutamate + Oxaloacetate  (cytosol)
   Genes: gva:HMPREF0424_1220

9. Glucosamine--Fructose-6-Phosphate Aminotransferase (Isomerizing), EC 2.6.1.16
   L-Glutamine + D-fructose-6-phosphate <-> L-Glutamate + D-Glucosamine phosphate  (cytosol)
   Genes: gva:HMPREF0424_1065

10. Glutamate-Ammonia Ligase, EC 6.3.1.2
   ATP + NH3 + L-Glutamate -> ADP + Phosphate + L-Glutamine + H+  (cytosol)
   Genes: gva:HMPREF0424_1140 or gva:HMPREF0424_1112

11. GLUN, EC 3.5.1.2, 3.5.1.38, 6.3.5.4
   H2O + L-Glutamine -> NH3 + L-Glutamate  (cytosol)
   Genes: haxi:HAALTHF_04080n or gva:HMPREF0424_0917 or gva:HMPREF0424_0918

Subsystem: Alanine, aspartate and glutamate metabolism